Thiamine metabolism in an organism or community that the file does not name
Subsystem of SRR9220006.asm1 (Gibbons-Lab/2021_microbiome_course_data), a genome-scale metabolic model of an organism or community that the file does not name. It holds 5 reactions and 4 genes.
The model file names no subsystems; reactions are grouped by the subsystem or pathway that their identifiers have in BiGG, VMH, KEGG or MetaCyc, so a group may be only a fragment of its pathway.

- 5-amino-1-(5-phospho-D-ribosyl)imidazole + 2 H+ => 4-Amino-5-hydroxymethyl-2-methylpyrimidine + Glycolaldehyde + Phosphate in the cytosol. 4 amino 5 hydroxymethyl 2 methylpyrimidine synthetase, encoded by k141_10_170.
- H2O + Thiamin monophosphate => Phosphate + Thiamin in the cytosol. Thiamin phosphatase (EC 3.1.3.2), no gene assigned.
- ATP + Thiamin => AMP + H+ + Thiamine diphosphate in the cytosol. Thiamine diphosphokinase (EC 2.7.6.2), encoded by k141_33_136.
- H2O + Thiamin => 4-Amino-5-hydroxymethyl-2-methylpyrimidine + 4-Methyl-5-(2-hydroxyethyl)-thiazole + H+ in the cytosol. Thiaminase (EC 3.5.99.2), encoded by k141_33_30.
- L-Cysteine + 1-deoxy-D-xylulose + Oxidized ferredoxin + L-Tyrosine => 4-Hydroxy-benzyl alcohol + 4-Methyl-5-(2-hydroxyethyl)-thiazole + CO2 + Reduced ferredoxin + H2O + 2 H+ + Ammonium + Pyruvate in the cytosol. Thiazole synthesis from xylulose, encoded by k141_31_127.